MetaCyc:NAD salvage (plants) in an organism or community that the file does not name
Subsystem of Model Exported from COBRA Toolbox (emilpaulitz/PCM), a genome-scale metabolic model of an organism or community that the file does not name. It holds 5 reactions and 1 gene.

- H2O, water + NAD+ + 0.00900115 prot_Q94A82 => Adenosine 5-monophosphate + 2 H+, proton + Nicotinamide D-ribonucleotide in the chloroplast. NAD+ phosphohydrolase (EC 3.6.1.22, 3.6.1.9), encoded by At5g20070. Imported from aragem model, gpr from Uniprot
- H2O, water + H+, proton + Nicotinamide + 0.44804 prot_standard => Nicotinate + Ammonia in the chloroplast. nicotinamide amidohydrolase (EC 3.5.1.19), no gene assigned. Evidence and GPR from Uniprot or BRENDA
- H2O, water + Adenosine 5-triphosphate + Nicotinate + 5-Phosphoribosyl 1-pyrophosphate + 0.44804 prot_standard => Adenosine 5-diphosphate + Orthophosphate + Diphosphate, Pyrophosphate + H+, proton + Nicotinic acid ribonucleotide in the chloroplast. 5-phospho-alpha-D-ribose 1-diphosphate:nicotinate ligase (ADP, diphosphate-forming) (EC 6.3.4.21), no gene assigned. Evidence and GPR from Uniprot or BRENDA
- Adenosine 5-triphosphate + H+, proton + Nicotinic acid ribonucleotide + 0.44804 prot_standard => Diphosphate, Pyrophosphate + Deamino-NAD+ in the chloroplast. ATP:nicotinamide-nucleotide adenylyltransferase (EC 2.7.7.1, 2.7.7.18), no gene assigned. Evidence and GPR from Uniprot or BRENDA
- H2O, water + Adenosine 5-triphosphate + Glutamine + Deamino-NAD+ + 0.44804 prot_standard => Adenosine 5-monophosphate + Diphosphate, Pyrophosphate + Glutamate + H+, proton + NAD+ in the chloroplast. deamido-NAD+:L-glutamine amido-ligase (AMP-forming) (EC 6.3.5.1), no gene assigned. Evidence and GPR from Uniprot or BRENDA